One subsystem of AGORA2 Salmonella enterica subsp enterica serovar Agona str 14 E 05, a genome-scale metabolic model of Salmonella enterica subsp enterica serovar Agona str 14 E 05, version 2.01: 4 reactions and 9 genes.

reaction | equation | compartment | EC | gene rule | PMID
geranyl-diphosphate diphosphate-lyase [(3R)-linalool-forming] | Geranyl diphosphate + H2O <-> (3R)-Linalool + Diphosphate | cytosol | - | SA14_RS21880 or WP_000424187.1 | -
geranial:NAD+ oxidoreductase | H2O + NAD+ + trans-Citral <-> Geranic acid + 2 H+ + NADH | cytosol | - | WP_000799940.1 or WP_001289141.1 or SA14_RS13575 | -
3-hydroxy-5-methylhex-4-enoyl-CoA:NAD+ oxidoreductase | 3-Hydroxy-5-methylhex-4-enoyl-CoA + NAD+ <-> 5-Methyl-3-oxo-4-hexenoyl-CoA + H+ + NADH | cytosol | - | SA14_RS25540 or SA14_RS07485 | -
3-hydroxy-3-(4-methylpent-3-en-1-yl)glutaryl-CoA acetate-lyase | 3-Hydroxy-3-(4-methylpent-3-en-1-yl)glutaryl-CoA <-> 7-Methyl-3-oxo-6-octenoyl-CoA + Acetate | cytosol | - | SA14_RS14440 or WP_001029668.1 | -

Genes: SA14_RS21880, WP_000424187.1, WP_000799940.1, WP_001289141.1, SA14_RS13575, SA14_RS25540, SA14_RS07485, SA14_RS14440, WP_001029668.1

Subsystem: Geraniol degradation